Path2Models BMID000000140939: Glycine, serine and threonine metabolism
Organism: Lactobacillus johnsonii (strain CNCM I-12250 / La1 / NCC 533)
11 reactions and 22 genes.
The model assigns no subsystems; reactions are grouped by the KEGG pathway of their KEGG reaction, so a group may be only a fragment of its pathway. Arrows are two-way because the pipeline did not curate directions.

1. 2-Phospho-D-glycerate 2,3-phosphomutase, EC 5.4.2.1, 5.4.2.4
   3-phospho-D-glycerate ⇌ 2-phospho-D-glycerate  (intracellular)
   Genes: LJ0164 or LJ0371 or LJ0375 or LJ0380 or LJ0537 or LJ0538 or LJ0606 or LJ0712 or LJ0987 or MetaCyc_GJN3_170_MONOMER or MetaCyc_GJN3_402_MONOMER or MetaCyc_GJN3_1720_MONOMER

2. ATP:(R)-glycerate 2-phosphotransferase, EC 2.7.1.165, 2.7.1.31
   H(+) + 2-phospho-D-glycerate + ADP ⇌ D-glycerate + ATP  (intracellular)
   Genes: MetaCyc_GJN3_1115_MONOMER

3. ATP:(R)-glycerate 3-phosphotransferase, EC 2.7.1.31
   H(+) + 3-phospho-D-glycerate + ADP ⇌ D-glycerate + ATP  (intracellular)
   Genes: LJ1251 or MetaCyc_GJN3_1115_MONOMER

4. D-Glycerate:NADP+ 2-oxidoreductase, EC 1.1.1.79, 1.1.1.81, 1.1.1.92
   H(+) + 3-hydroxypyruvate + NADPH ⇌ D-glycerate + NADP(+)  (intracellular)
   Genes: MetaCyc_GJN3_49_MONOMER

5. L-serine ammonia-lyase, EC 4.2.1.13, 4.3.1.15, 4.3.1.17, 4.3.1.19
   NH4(+) + pyruvate ⇌ L-serine  (intracellular)
   Genes: LJ1328 or LJ1329 or MetaCyc_GJN3_1192_MONOMER or MetaCyc_GJN3_1193_MONOMER

6. 5,10-Methylenetetrahydrofolate:glycine hydroxymethyltransferase, EC 2.1.2.1
   (6R)-5,10-methylenetetrahydrofolate + H2O + glycine ⇌ L-serine + (6S)-5,6,7,8-tetrahydrofolate  (intracellular)
   Genes: LJ0263 or MetaCyc_GJN3_272_MONOMER

7. L-Serine:glyoxylate aminotransferase, EC 2.6.1.45
   L-serine + glyoxylate ⇌ glycine + 3-hydroxypyruvate  (intracellular)
   Genes: LJ0263

8. S-aminomethyldihydrolipoylprotein:(6S)-tetrahydrofolate aminomethyltransferase (ammonia-forming), EC 2.1.2.10
   NH4(+) + dihydrolipoylprotein + (6R)-5,10-methylenetetrahydrofolate ⇌ (6S)-5,6,7,8-tetrahydrofolate + S(8)-aminomethyldihydrolipoylprotein  (intracellular)
   Genes: LJ0263

9. aminoacetone:oxygen oxidoreductase(deaminating), EC 1.4.3.21, 1.4.3.4
   NH4(+) + hydrogen peroxide + methylglyoxal ⇌ ammonioacetone + H2O + dioxygen  (intracellular)

10. L-threonine:NAD+ oxidoreductase, EC 1.1.1.103
   2 H(+) + NADH(2-) + L-2-amino-3-oxobutanoate ⇌ L-threonine zwitterion + NAD(+)  (intracellular)
   Genes: MetaCyc_GJN3_985_MONOMER

11. L-threonine ammonia-lyase (2-oxobutanoate-forming), EC 4.3.1.19
   NH4(+) + 2-oxobutanoate ⇌ L-threonine zwitterion  (intracellular)
   Genes: MetaCyc_GJN3_1192_MONOMER or MetaCyc_GJN3_1193_MONOMER